Nitrogen metabolism in an organism or community that the file does not name
Subsystem of SRR9205757.asm1 (Gibbons-Lab/2021_microbiome_course_data), a genome-scale metabolic model of an organism or community that the file does not name. It holds 14 reactions and 11 genes.
The model file names no subsystems; reactions are grouped by the subsystem or pathway that their identifiers have in BiGG, VMH, KEGG or MetaCyc, so a group may be only a fragment of its pathway.

reaction | equation | compartment | EC | gene rule | PMID
AGMDA: Agmatine deaminase | Agmatine + H2O -> N-Carbamoylputrescine + Ammonium | cytosol | 3.5.3.12 | k141_350_25 | -
CBPAH: N-carbamoylputrescine amidohydrolase | N-Carbamoylputrescine + 2 H2O + H+ -> Bicarbonate + Ammonium + Putrescine | cytosol | - | k141_350_26 | -
ALLTN: Allantoinase | Allantoin + H2O -> Allantoate + H+ | cytosol | 3.5.2.5 | k141_185_62 or k141_288_46 | -
GLYCL_2: Glycine cleavage system, cytosol | CO2 + 5,10-Methylenetetrahydrofolate + NADH + Ammonium -> Glycine + NAD+ + 5,6,7,8-Tetrahydrofolate | cytosol | 1.4.4.2, 1.8.1.4, 2.1.2.10 | k141_191_99 | -
NHFRBO: NADH:flavorubredoxin oxidoreductase | H+ + NADH + 2 Nitric oxide -> H2O + Nitrous oxide + NAD+ | cytosol | 1.7.1.14 | k141_86_297 | -
N2OR: Nitrous oxide reductase (nadh) | H+ + Nitrous oxide + NADH -> H2O + Nitrogen + NAD+ | cytosol | 1.7.99.6 | k141_287_286 | -
NTRIR2y: Nitrite Reductase (NADPH) | 5 H+ + 3 NADPH + Nitrite -> 2 H2O + 3 NADP+ + Ammonium | cytosol | 1.7.1.4 | k141_300_52 | -
NTRIR3pp: Nitrite Reductase (Ubiquinole-8, periplasm) | 2 H+ [periplasm] + Nitrite [periplasm] + 3 Ubiquinol-8 [cytosol] -> 2 H2O [periplasm] + Ammonium [periplasm] + 3 Ubiquinone-8 [cytosol] | several | - | k141_190_65 | -
NTRIR4pp: Nitrite Reductase (Menaquinole-8, periplasm) | 2 H+ [periplasm] + 3 Menaquinol 8 [cytosol] + Nitrite [periplasm] -> 2 H2O [periplasm] + 3 Menaquinone 8 [cytosol] + Ammonium [periplasm] | several | - | k141_190_65 | -
NTRIRx: Nitrite reductase (NADH) | 4 H+ + 3 NADH + Nitrite -> H2O + 3 NAD+ + Ammonium hydroxide | cytosol | - | k141_300_52 | -
NTRIRy: Nitrite reductase (NADPH) | 4 H+ + 3 NADPH + Nitrite -> H2O + 3 NADP+ + Ammonium hydroxide | cytosol | 1.7.1.4 | k141_300_52 | -
UGLYCH: Ureidoglycolate hydrolase | H2O + 2 H+ + (-)-Ureidoglycolate -> CO2 + Glyoxylate + 2 Ammonium | cytosol | 3.5.1.116, 3.5.3.19 | - | -
GDH1: Glutamate dehydrogenase (NAD) | L-Glutamate + H2O + NAD+ <-> 2-Oxoglutarate + 2 H+ + NADH + Ammonia | cytosol | 1.4.1.2, 1.4.1.3, 1.4.1.4 | k141_142_55 | -
GLMS_syn: L-glutamate ferredoxin oxidoreductase | 2-Oxoglutarate + 2 Reduced ferredoxin + L-Glutamine + 2 H+ -> 2 Oxidized ferredoxin + 2 L-Glutamate | cytosol | 1.4.7.1 | k141_287_110 | -

Genes: k141_350_25, k141_185_62, k141_288_46, k141_350_26, k141_142_55, k141_287_110, k141_191_99, k141_287_286, k141_86_297, k141_300_52, k141_190_65